Purine and Pyrimidine Biosynthesis in Filifactor alocis ATCC 35896
Subsystem of EMBL GEMs Filifactor alocis ATCC 35896, a genome-scale metabolic model of Filifactor alocis ATCC 35896. It holds 18 reactions and 15 genes.
The model file names no subsystems; reactions are grouped by the subsystem or pathway that their identifiers have in BiGG, VMH, KEGG or MetaCyc, so a group may be only a fragment of its pathway.

reaction | equation | compartment | EC | gene rule | PMID
Aspartate carbamoyltransferase | L-Aspartate + Carbamoyl phosphate => N-Carbamoyl-L-aspartate + H+ + Phosphate | cytosol | 2.1.3.2 | - | -
Dihydroorotase | (S)-Dihydroorotate + H2O <=> N-Carbamoyl-L-aspartate + H+ | cytosol | 3.5.2.3 | HMPREF0389_RS06260 [WP_014262783_1] | -
CTP synthase (glutamine) | ATP + L-Glutamine + H2O + UTP => ADP + CTP + L-Glutamate + 2 H+ + Phosphate | cytosol | 6.3.4.2 | HMPREF0389_RS00335 [WP_014261747_1] | -
Dihydroorotic acid (menaquinone-8) | (S)-Dihydroorotate + Menaquinone 8 => Menaquinol 8 + Orotate | cytosol | - | HMPREF0389_RS06245 [WP_014262780_1] and WP_083799689.1 | -
Orotate phosphoribosyltransferase | Orotidine 5'-phosphate + Diphosphate <=> Orotate + 5-Phospho-alpha-D-ribose 1-diphosphate | cytosol | 2.4.2.10 | pyrE [WP_014262779_1] | -
Glutamine phosphoribosyldiphosphate amidotransferase | L-Glutamine + H2O + 5-Phospho-alpha-D-ribose 1-diphosphate => L-Glutamate + Diphosphate + 5-Phospho-beta-D-ribosylamine | cytosol | 2.4.2.14 | purF [WP_014261814_1] | -
Phosphoribosylglycinamide synthase | ATP + Glycine + 5-Phospho-beta-D-ribosylamine <=> ADP + N1-(5-Phospho-D-ribosyl)glycinamide + H+ + Phosphate | cytosol | 6.3.4.13 | - | -
Phosphoribosylglycinamide formyltransferase | 10-Formyltetrahydrofolate + N1-(5-Phospho-D-ribosyl)glycinamide <=> N2-Formyl-N1-(5-phospho-D-ribosyl)glycinamide + H+ + 5,6,7,8-Tetrahydrofolate | cytosol | 2.1.2.2 | purN [WP_041250733_1] | -
Phosphoribosylformylglycinamidine synthase | ATP + N2-Formyl-N1-(5-phospho-D-ribosyl)glycinamide + L-Glutamine + H2O => ADP + 2-(Formamido)-N1-(5-phospho-D-ribosyl)acetamidine + L-Glutamate + H+ + Phosphate | cytosol | 6.3.5.3 | HMPREF0389_RS00690 [WP_014261818_1] | -
Phosphoribosylaminoimidazole synthase | ATP + 2-(Formamido)-N1-(5-phospho-D-ribosyl)acetamidine => ADP + 5-amino-1-(5-phospho-D-ribosyl)imidazole + 2 H+ + Phosphate | cytosol | 6.3.3.1 | purM [WP_014261815_1] | -
Phosphoribosylaminoimidazolecarboxamide formyltransferase | 10-Formyltetrahydrofolate + 5-Amino-1-(5-Phospho-D-ribosyl)imidazole-4-carboxamide <=> 5-Formamido-1-(5-phospho-D-ribosyl)imidazole-4-carboxamide + 5,6,7,8-Tetrahydrofolate | cytosol | 2.1.2.3 | WP_014261817.1 | -
IMP cyclohydrolase | H2O + IMP <=> 5-Formamido-1-(5-phospho-D-ribosyl)imidazole-4-carboxamide | cytosol | 3.5.4.10 | WP_014261817.1 | -
IMP dehydrogenase | H2O + IMP + NAD+ => H+ + NADH + Xanthosine 5'-phosphate | cytosol | 1.1.1.205 | guaB [WP_014263048_1] | -
GMP synthase | ATP + L-Glutamine + H2O + Xanthosine 5'-phosphate => AMP + L-Glutamate + GMP + 2 H+ + Diphosphate | cytosol | 6.3.5.2 | guaA [WP_014263047_1] | -
Guanylate kinase  GMPdATP | DATP + GMP <=> DADP + GDP | cytosol | 2.7.4.8 | gmk [WP_014262229_1] | -
Orotidine-5'-phosphate decarboxylase | H+ + Orotidine 5'-phosphate => CO2 + UMP | cytosol | 4.1.1.23 | pyrF [WP_014262782_1] | -
Phosphoribosylaminoimidazolesuccinocarboxamide synthase | 5-amino-1-(5-phospho-D-ribosyl)imidazole-4-carboxylate + L-Aspartate + ATP => (S)-2-[5-Amino-1-(5-phospho-D-ribosyl)imidazole-4-carboxamido]succinate + ADP + H+ + Phosphate | cytosol | 6.3.2.6 | HMPREF0389_RS01165 [WP_014261909_1] | -
Adenylosuccinate lyase | (S)-2-[5-Amino-1-(5-phospho-D-ribosyl)imidazole-4-carboxamido]succinate <=> 5-Amino-1-(5-Phospho-D-ribosyl)imidazole-4-carboxamide + Fumarate | cytosol | 4.3.2.2 | - | -